Path2Models BMID000000142396: Pentose phosphate pathway
Organism: Mycobacterium tuberculosis UT205
19 reactions and 18 genes.
The model assigns no subsystems; reactions are grouped by the KEGG pathway of their KEGG reaction, so a group may be only a fragment of its pathway. Arrows are two-way because the pipeline did not curate directions.

reaction | equation | compartment | EC | gene rule | PMID
MNXR2184_i: D-fructose-1,6-bisphosphate D-glyceraldehyde-3-phosphate-lyase (glycerone-phosphate-forming) | D-fructofuranose 1,6-bisphosphate(4-) <=> D-glyceraldehyde 3-phosphate + glycerone phosphate | intracellular | 4.1.2.13 | UDA_0363c | -
MNXR1794_i: 2-deoxy-D-ribose-5-phosphate acetaldehyde-lyase (D-glyceraldehyde-3-phosphate-forming) | D-glyceraldehyde 3-phosphate + acetaldehyde <=> 2-deoxy-D-ribofuranose 5-phosphate(2-) | intracellular | 4.1.2.4 | UDA_0478 | -
MNXR34453_i: R02750 | H(+) + 2-deoxy-D-ribofuranose 5-phosphate(2-) + ADP <=> ATP + Deoxyribose | intracellular | 2.7.1.15 | UDA_2436 | -
MNXR56324_i: Sedoheptulose-7-phosphate:D-glyceraldehyde-3-phosphate glycolaldehyde transferase | sedoheptulose 7-phosphate(2-) + D-glyceraldehyde 3-phosphate <=> D-xylulose 5-phosphate(2-) + D-ribose 5-phosphate | intracellular | 2.2.1.1 | UDA_1449c | -
MNXR55861_i: ATP:D-ribose-5-phosphate diphosphotransferase | H(+) + AMP + 5-phosphoribosyl diphosphate <=> ATP + D-ribose 5-phosphate | intracellular | 2.7.6.1 | UDA_1017c | -
MNXR57089_i: ATP:D-ribose 5-phosphotransferase | H(+) + ADP + D-ribose 5-phosphate <=> ATP + beta-D-ribose | intracellular | 2.7.1.15 | UDA_2436 | -
MNXR55894_i: D-ribose-5-phosphate aldose-ketose-isomerase | D-ribulose 5-phosphate(2-) <=> D-ribose 5-phosphate | intracellular | 5.3.1.20, 5.3.1.6 | UDA_2465c | -
MNXR55844_i: D-Ribose 1,5-phosphomutase | alpha-D-ribose 1-phosphate(2-) <=> D-ribose 5-phosphate | intracellular | 5.4.2.2, 5.4.2.7 | UDA_3068c | -
MNXR4653_i: D-Ribulose-5-phosphate 3-epimerase | D-xylulose 5-phosphate(2-) <=> D-ribulose 5-phosphate(2-) | intracellular | 5.1.3.1 | UDA_1408 | -
MNXR2793_i: 6-phospho-D-gluconate:NADP+ 2-oxidoreductase (decarboxylating) | CO(2) + D-ribulose 5-phosphate(2-) + NADPH <=> 6-phosphonatooxy-D-gluconate + NADP(+) | intracellular | 1.1.1.-, 1.1.1.44 | UDA_1122 or UDA_1844c | -
MNXR4190_i: 6-Phospho-D-glucono-1,5-lactone lactonohydrolase | H2O + 6-O-phosphono-D-glucono-1,5-lactone <=> H(+) + 6-phosphonatooxy-D-gluconate | intracellular | 3.1.1.31 | UDA_1445c | -
MNXR2456_i: D-glucose-6-phosphate:NADP+ 1-oxidoreductase | H(+) + 6-O-phosphono-D-glucono-1,5-lactone + NADPH <=> NADP(+) + beta-D-glucose 6-phosphate(2-) | intracellular | 1.1.1.49 | UDA_1121 or UDA_1447c | -
MNXR6501_i: alpha-D-Glucose 6-phosphate ketol-isomerase | alpha-D-glucose 6-phosphate(2-) <=> beta-D-glucose 6-phosphate(2-) | intracellular | 5.1.3.15, 5.3.1.9 | UDA_0946c | -
MNXR35646_i: D-Fructose 6-phosphate:D-glyceraldehyde-3-phosphate glycolaldehyde transferase | D-xylulose 5-phosphate(2-) + D-erythrose 4-phosphate(2-) <=> D-glyceraldehyde 3-phosphate + beta-D-fructofuranose 6-phosphate(2-) | intracellular | 2.2.1.1 | UDA_1449c | -
MNXR35645_i: sedoheptulose-7-phosphate:D-glyceraldehyde-3-phosphate glyceronetransferase | D-erythrose 4-phosphate(2-) + beta-D-fructofuranose 6-phosphate(2-) <=> sedoheptulose 7-phosphate(2-) + D-glyceraldehyde 3-phosphate | intracellular | 2.2.1.2 | UDA_1448c | -
MNXR39694_i: ATP:D-fructose-6-phosphate 1-phosphotransferase | H(+) + D-fructofuranose 1,6-bisphosphate(4-) + ADP <=> ATP + beta-D-fructofuranose 6-phosphate(2-) | intracellular | 2.7.1.11 | UDA_2029c or UDA_3010c or UDA_1099c | -
MNXR39683_i: D-Fructose-1,6-bisphosphate 1-phosphohydrolase | H2O + D-fructofuranose 1,6-bisphosphate(4-) <=> beta-D-fructofuranose 6-phosphate(2-) + phosphate | intracellular | 3.1.3.11 | UDA_1099c or UDA_2029c or UDA_3010c | -
MNXR35757_i: alpha-D-Glucose 6-phosphate ketol-isomerase | beta-D-fructofuranose 6-phosphate(2-) <=> alpha-D-glucose 6-phosphate(2-) | intracellular | 5.3.1.9 | UDA_0946c | -
MNXR39702_i: ADP:D-fructose-6-phosphate 1-phosphotransferase | H(+) + AMP + D-fructofuranose 1,6-bisphosphate(4-) <=> ADP + beta-D-fructofuranose 6-phosphate(2-) | intracellular | 2.7.1.146 | UDA_1099c or UDA_2029c or UDA_3010c | -